Pathway: Sulfur cycle - Rhizobium sp. Kim5
KEGG pathway rhk01320
Organism: Rhizobium sp. Kim5 (Prokaryotes > Bacteria > Alphaproteobacteria > Rhizobium)
Derived from the reference map by orthology, which does not show that the pathway is active here.
Class: Pathway map

Sulfur is one of the six most common chemical elements CHNOPS that constitute living organisms. This map shows a biogeochemical cycle of sulfur compounds and how different microorganisms are responsible for chemical transformations under different environments including atmospheric, hydrospheric and lithospheric environments. Details of chemical reactions and responsible enzymes are shown in map00920 for Sulfur metabolism. Here chemical transformations are represented by KEGG modules, including sulfur reduction from elemental sulfur to hydrogen sulfide by sulfur-reducing bacteria and archaea, sulfide oxidation from hydrogen sulfide to elemental sulfur by sulfur-oxidizing phototrophs, sulfur oxidataion from thiosulfate to sulfate by sulfur-oxidizing chemotrophs, dissimilatory sulfate reduction by sulfate-reducing bacteria and archaea, and assimilatory sulfate reduction by both prokaryotes and eukaryotes excluding animals.

Reactions
- Sulfate => Adenylyl sulfate. ATP + Sulfate <=> Diphosphate + Adenylyl sulfate (R00529, EC 2.7.7.4). Catalysed by sulfate adenylyltransferase subunit 1: cysN (Kim5_CH01259); sulfate adenylyltransferase subunit 2: cysD (Kim5_CH01260).
- 3'-Phosphoadenylyl sulfate => Sulfite. Thioredoxin + 3'-Phosphoadenylyl sulfate <=> Thioredoxin disulfide + Sulfite + Adenosine 3',5'-bisphosphate (R02021, EC 1.8.4.8). Catalysed by phosphoadenosine phosphosulfate reductase: cysH (Kim5_CH01261).
- Sulfite => Hydrogen sulfide. Hydrogen sulfide + 3 NADP+ + 3 H2O <=> Sulfite + 3 NADPH + 3 H+ (R00858, EC 1.8.1.2). Catalysed by sulfite reductase (NADPH) hemoprotein beta-component: Kim5_CH02124.
- Hydrogen sulfide => L-Cysteine. O-Acetyl-L-serine + Hydrogen sulfide <=> L-Cysteine + Acetate (R00897, EC 2.5.1.47). Catalysed by cysteine synthase: cysK (Kim5_CH00340), cysB (Kim5_CH01915).

Modules complete in this genome
- Cysteine biosynthesis, serine => cysteine (M00021)
